iMA945 (opencobra/m_model_collection): Alanine and Aspartate Metabolism
Organism: an organism or community that the file does not name
8 reactions.
The model file names no subsystems; reactions are grouped by the subsystem or pathway that their identifiers have in BiGG, VMH, KEGG or MetaCyc, so a group may be only a fragment of its pathway.

- ala-L <-> ala-D in the cytoplasm. alanine racemase (EC 5.1.1.1), no gene assigned.
- h2o + fad + ala-D -> pyr + fadh2 + nh4 in the cytoplasm. D-Amino acid dehydrogenase (EC 1.4.99.1), no gene assigned.
- akg + ala-L <-> pyr + glu-L in the cytoplasm. L-alanine transaminase (EC 2.6.1.2), no gene assigned.
- akg + asp-L <-> glu-L + oaa in the cytoplasm. aspartate transaminase (EC 2.6.1.1), no gene assigned.
- asn-L + h2o -> asp-L + nh4 in the cytoplasm. L-asparaginase (EC 3.5.1.1, 3.5.1.38, 3.5.5.4), no gene assigned.
- h2o + asp-L + atp + gln-L -> ppi + glu-L + asn-L + h + amp in the cytoplasm. asparagine synthase (glutamine-hydrolysing) (EC 6.3.5.4), no gene assigned.
- asp-L + atp + nh4 -> ppi + asn-L + h + amp in the cytoplasm. asparagine synthetase (EC 6.3.1.1, 6.3.5.4), no gene assigned.
- asp-L -> fum + nh4 in the cytoplasm. L-aspartase (EC 4.3.1.1), no gene assigned.